L_lactis_3A (DriesClose/Validation-PaRMMoSaHN): sucrose degradation VII (sucrose 3-dehydrogenase)
Organism: an organism or community that the file does not name
3 reactions and 2 genes.

1. ATP:D-fructose 6-phosphotransferase (rxn00547_c0), EC 2.7.1.4
   ATP + D-Fructose → H+ + ADP + D-fructose-6-phosphate  (cytosol)
   Genes: EABAIN_03525 or EABAIN_07665
   KEGG R00760; MetaNetX MNXR106668

2. ATP:D-fructose 6-phosphotransferase (rxn15081_c0), EC 2.7.1.4
   ATP + D-Fructose → H+ + ADP + 6-O-phosphonato-beta-D-fructofuranose  (cytosol)
   Genes: EABAIN_03525 or EABAIN_07665

3. ATP:D-fructose 6-phosphotransferase (rxn15435_c0), EC 2.7.1.4
   ATP + FRUCTOSE → H+ + ADP + 6-O-phosphonato-beta-D-fructofuranose  (cytosol)
   Genes: EABAIN_03525 or EABAIN_07665

Genes: EABAIN_03525, EABAIN_07665